Galactose metabolism in Prevotella albensis DSM 11370
Subsystem of AGORA 1.03 Prevotella albensis DSM 11370, a genome-scale metabolic model of Prevotella albensis DSM 11370. It holds 6 reactions and 12 genes.

- 2-Dehydro-3-deoxy-D-galactonate 6-phosphate ⇌ Glyceraldehyde 3-phosphate + pyruvate in the cytosol. 2-dehydro-3-deoxy-6-phosphogalactonate aldolase (EC 4.1.2.21, 4.1.2.55), encoded by g.207235.CDS.2158.
- 6-Phospho-D-galactose ⇌ D-Tagatose 6-phosphate in the cytosol. galactose-6-phosphate isomerase, encoded by g.207235.CDS.1324.
- D-Glucose 1-phosphate + H+ + UTP ⇌ Diphosphate + UDPglucose in the cytosol. UTP-Glucose-1-Phosphate Uridylyltransferase, encoded by unknown gene.
- UDPglucose ⇌ UDP-D-galactose(2-) in the cytosol. UDPglucose 4-Epimerase (EC 5.1.3.2), encoded by g.207235.CDS.1456 or g.207235.CDS.6 or g.207235.CDS.1113.
- H2O + Lactose → D-Galactose + D-glucose in the cytosol. b-galactosidase (EC 3.2.1.108, 3.2.1.23), encoded by (g.207235.CDS.893 or g.207235.CDS.62 or g.207235.CDS.1970 or g.207235.CDS.2150 or g.207235.CDS.1795 or g.207235.CDS.122) or (g.207235.CDS.62 or g.207235.CDS.893 or g.207235.CDS.122 or g.207235.CDS.1970 or g.207235.CDS.2150 or g.207235.CDS.1795).
- ATP + D-Galactose → ADP + (2R,3R,4S,5R,6R)-3,4,5-trihydroxy-6-(hydroxymethyl)oxan-2-yl phosphate + H+ in the cytosol. Galactokinase, encoded by g.207235.CDS.1789.

Genes: g.207235.CDS.2158, g.207235.CDS.1324, g.207235.CDS.1789, g.207235.CDS.893, g.207235.CDS.62, g.207235.CDS.1970, g.207235.CDS.2150, g.207235.CDS.1795, g.207235.CDS.122, g.207235.CDS.1456, g.207235.CDS.6, g.207235.CDS.1113